One subsystem of Model Exported from COBRA Toolbox (emilpaulitz/PCM), a genome-scale metabolic model of an organism or community that the file does not name: 3 reactions and 7 genes.

1. D-Ribulose-5-phosphate 3-epimerase, EC 5.1.3.1
   Ribulose 5-phosphate <-> Xylulose 5-phosphate  (chloroplast)
   Genes: LOC117904359 or lcl_NC_048447.1_prot_XP_034672826.1_757

2. D-Fructose 6-phosphate:D-glyceraldehyde-3-phosphate glycolaldehyde transferase, EC 2.2.1.1
   D-Fructose 6-phosphate + Glyceraldehyde 3-phosphate <-> 2 H+, proton + Xylulose 5-phosphate + Erythrose 4-phosphate  (chloroplast)
   Genes: LOC117932280 or LOC117933619 or lcl_NC_048446.1_prot_XP_034710963.1_654

3. sedoheptulose-7-phosphate:D-glyceraldehyde-3-phosphate glyceronetransferase, EC 2.2.1.2
   2 H+, proton + Glyceraldehyde 3-phosphate + Sedoheptulose 7-phosphate <-> D-Fructose 6-phosphate + Erythrose 4-phosphate  (chloroplast)
   Genes: LOC117917691 or lcl_NC_048431.1_prot_XP_034689945.1_2244

Subsystem: MetaCyc:pentose phosphate pathway (non-oxidative branch) I